One subsystem of GCA_029023865.1 (dienerlab/2026_strain_course), a genome-scale metabolic model of an organism or community that the file does not name: 3 reactions and 3 genes.

1. ATP:L-aspartate 4-phosphotransferase, EC 2.7.2.4
   ATP + L-Aspartate <=> ADP + 4-Phospho-L-aspartate  (cytosol)
   Genes: CP118969_1_1788
   KEGG R00480; MetaNetX MNXR96085

2. L-Aspartate-4-semialdehyde:NADP+ oxidoreductase (phosphorylating), EC 1.2.1.11
   Phosphate + NADP + L-Aspartate4-semialdehyde <=> H+ + NADPH + 4-Phospho-L-aspartate  (cytosol)
   Genes: CP118969_1_803
   KEGG R02291; MetaNetX MNXR96039

3. L-Aspartate-4-semialdehyde hydro-lyase (adding pyruvate and cyclizing), EC 4.3.3.7
   Pyruvate + L-Aspartate4-semialdehyde => H2O + H+ + (2S,4S)-4-Hydroxy-2,3,4,5-tetrahydrodipicolinate  (cytosol)
   Genes: CP118969_1_805

Subsystem: dipicolinate biosynthesis